Path2Models BMID000000141416: Tropane, piperidine and pyridine alkaloid biosynthesis
Organism: Enterococcus faecalis (strain ATCC 700802 / V583)
1 reaction and 4 genes.
The model assigns no subsystems; reactions are grouped by the KEGG pathway of their KEGG reaction, so a group may be only a fragment of its pathway. Arrows are two-way because the pipeline did not curate directions.

- 2-oxoglutarate + L-phenylalanine ⇌ keto-phenylpyruvate + L-glutamate in the intracellular. L-Phenylalanine:2-oxoglutarate aminotransferase (EC 2.6.1.1, 2.6.1.24, 2.6.1.42, 2.6.1.5, 2.6.1.57, 2.6.1.58, 2.6.1.60, 2.6.1.7, 2.6.1.9), encoded by MetaCyc_GHI1_1684_MONOMER or MetaCyc_GHI1_869_MONOMER or MetaCyc_GHI1_1013_MONOMER or MetaCyc_GHI1_2325_MONOMER. KEGG R00694.